Pathway: Alanine, aspartate and glutamate metabolism - Novosphingobium sp. ES2-1
KEGG pathway novo00250
Organism: Novosphingobium sp. ES2-1 (Prokaryotes > Bacteria > Alphaproteobacteria > Novosphingobium)
Derived from the reference map by orthology, which does not show that the pathway is active here.
Only part of this genome's gene assignments is listed here.
Class: Metabolism > Amino acid metabolism

[Reactions]
Succinate semialdehyde => Succinate. Succinate semialdehyde + NAD+ + H2O <=> Succinate + NADH + H+ (R00713, EC 1.2.1.16). Catalysed by succinate-semialdehyde dehydrogenase / glutarate-semialdehyde dehydrogenase: IM701_12490, IM701_16430, IM701_21070.
Succinate semialdehyde => Succinate. Succinate semialdehyde + NADP+ + H2O <=> Succinate + NADPH + H+ (R00714, EC 1.2.1.16, 1.2.1.79). Catalysed by succinate-semialdehyde dehydrogenase / glutarate-semialdehyde dehydrogenase: IM701_12490, IM701_16430, IM701_21070.
L-Glutamate <=> Ammonia + 2-Oxoglutarate. L-Glutamate + NAD+ + H2O <=> 2-Oxoglutarate + Ammonia + NADH + H+ (R00243, EC 1.4.1.2). Catalysed by glutamate dehydrogenase: IM701_00250.
L-Glutamate <=> Ammonia + 2-Oxoglutarate. L-Glutamate + NADP+ + H2O <=> 2-Oxoglutarate + Ammonia + NADPH + H+ (R00248, EC 1.4.1.13, 1.4.1.4). Catalysed by glutamate dehydrogenase (NADP+): gdhA (IM701_11740), gdhA (IM701_19635); glutamate synthase (NADPH) large chain: gltB (IM701_00845); glutamate synthase (NADPH) small chain: IM701_00850.
L-Glutamine + 2-Oxoglutarate => L-Glutamate. 2 L-Glutamate + NADP+ <=> L-Glutamine + 2-Oxoglutarate + NADPH + H+ (R00114, EC 1.4.1.13). Catalysed by glutamate synthase (NADPH) large chain: gltB; glutamate synthase (NADPH) small chain: IM701_00850.
L-Glutamate => L-Glutamine. ATP + L-Glutamate + Ammonia <=> ADP + Orthophosphate + L-Glutamine (R00253, EC 6.3.1.2). Catalysed by glutamine synthetase: glnA (IM701_11170).
L-Glutamine => Ammonia + L-Glutamate. L-Glutamine + H2O <=> L-Glutamate + Ammonia (R00256, EC 3.5.1.2, 6.3.5.5). Catalysed by carbamoyl-phosphate synthase large subunit: carB (IM701_06305); carbamoyl-phosphate synthase small subunit: carA (IM701_06295); phosphoribosylformylglycinamidine synthase subunit PurQ / glutaminase: purQ (IM701_03830).
L-Glutamine => Carbamoyl phosphate. 2 ATP + L-Glutamine + HCO3- + H2O <=> 2 ADP + Orthophosphate + L-Glutamate + Carbamoyl phosphate (R00575, EC 6.3.5.5). Catalysed by carbamoyl-phosphate synthase large subunit: carB; carbamoyl-phosphate synthase small subunit: carA.
L-Glutamine => D-Glucosamine 6-phosphate. L-Glutamine + D-Fructose 6-phosphate <=> L-Glutamate + D-Glucosamine 6-phosphate (R00768, EC 2.6.1.16). Catalysed by glutamine---fructose-6-phosphate transaminase (isomerizing): glmS (IM701_02670), glmS (IM701_18315).
L-Glutamine => 5-Phosphoribosylamine. 5-Phosphoribosylamine + Diphosphate + L-Glutamate <=> L-Glutamine + 5-Phospho-alpha-D-ribose 1-diphosphate + H2O (R01072, EC 2.4.2.14). Catalysed by amidophosphoribosyltransferase: IM701_08960.
(S)-1-Pyrroline-5-carboxylate <=> L-Glutamate. (S)-1-Pyrroline-5-carboxylate + NAD+ + 2 H2O <=> L-Glutamate + NADH + H+ (R00707, EC 1.2.1.88). Catalysed by RHH-type transcriptional regulator, proline utilization regulon repressor / proline dehydrogenase / delta 1-pyrroline-5-carboxylate dehydrogenase: putA (IM701_09860).
(S)-1-Pyrroline-5-carboxylate <=> L-Glutamate. (S)-1-Pyrroline-5-carboxylate + NADP+ + 2 H2O <=> L-Glutamate + NADPH + H+ (R00708, EC 1.2.1.88). Catalysed by RHH-type transcriptional regulator, proline utilization regulon repressor / proline dehydrogenase / delta 1-pyrroline-5-carboxylate dehydrogenase: putA.
Pyruvate => L-Alanine. L-Alanine + NAD+ + H2O <=> Pyruvate + Ammonia + NADH + H+ (R00396, EC 1.4.1.1). Catalysed by alanine dehydrogenase: ald (IM701_09450).
L-Aspartate <=> Oxaloacetate. L-Aspartate + 2-Oxoglutarate <=> Oxaloacetate + L-Glutamate (R00355, EC 2.6.1.1). Catalysed by aspartate aminotransferase: IM701_01290.
L-Aspartate => Oxaloacetate. L-Aspartate + H2O + Oxygen <=> Oxaloacetate + Ammonia + Hydrogen peroxide (R00357, EC 1.4.3.16). Catalysed by L-aspartate oxidase: nadB (IM701_14135).
L-Asparagine => L-Aspartate. L-Asparagine + H2O <=> L-Aspartate + Ammonia (R00485, EC 3.5.1.1). Catalysed by L-asparaginase: IM701_01165.
L-Aspartate <=> D-Aspartate (R00491, EC 5.1.1.13). Catalysed by aspartate racemase: IM701_08530.
L-Aspartate <=> L-Asparagine. ATP + L-Aspartate + L-Glutamine + H2O <=> AMP + Diphosphate + L-Asparagine + L-Glutamate (R00578, EC 6.3.5.4). Catalysed by asparagine synthase (glutamine-hydrolysing): IM701_05810, IM701_11320.
L-Aspartate => N6-(1,2-Dicarboxyethyl)-AMP. GTP + IMP + L-Aspartate <=> GDP + Orthophosphate + N6-(1,2-Dicarboxyethyl)-AMP (R01135, EC 6.3.4.4). Catalysed by adenylosuccinate synthase: IM701_03040.
N6-(1,2-Dicarboxyethyl)-AMP => Fumarate. N6-(1,2-Dicarboxyethyl)-AMP <=> Fumarate + AMP (R01083, EC 4.3.2.2). Catalysed by adenylosuccinate lyase: IM701_11565.
L-Aspartate => N-Carbamoyl-L-aspartate. Carbamoyl phosphate + L-Aspartate <=> Orthophosphate + N-Carbamoyl-L-aspartate (R01397, EC 2.1.3.2). Catalysed by aspartate carbamoyltransferase catalytic subunit: IM701_02320.
L-Aspartate => N-(L-Arginino)succinate. ATP + L-Citrulline + L-Aspartate <=> AMP + Diphosphate + N-(L-Arginino)succinate (R01954, EC 6.3.4.5). Catalysed by argininosuccinate synthase: IM701_05110.
N-(L-Arginino)succinate => Fumarate. N-(L-Arginino)succinate <=> Fumarate + L-Arginine (R01086, EC 4.3.2.1). Catalysed by argininosuccinate lyase: argH (IM701_01405).
